One subsystem of AGORA2 Escherichia coli KTE62, a genome-scale metabolic model of Escherichia coli KTE62, version 2.01: 8 reactions and 9 genes.

- CMP-N-acetyl-beta-neuraminate(2-) + alpha-N-acetylneuraminosyl-(2->3)-beta-D-galactosyl-(1->4)-beta-D-glucosylceramide(1-) <=> CMP + GD3 + H+ in the cytosol. CMP-N-acetylneuraminate:alpha-N-acetylneuraminyl-2,3-beta-D-galactoside alpha-2,8-N-acetylneuraminyltransferase, encoded by WP_000347226.1 or A1SW_RS18990.
- alpha-N-Acetylneuraminyl-2,3-beta-D-galactosyl-R + CMP-N-acetyl-beta-neuraminate(2-) <=> alpha-N-Acetylneuraminyl-2,8-alpha-N-acetylneuraminyl-2,3-beta-D- galactosyl-R + CMP + H+ in the cytosol. CMP-N-acetylneuraminate:alpha-N-acetylneuraminyl-2,3-beta-D-galactoside alpha-2,8-N-acetylneuraminyltransferase, encoded by A1SW_RS18990 or WP_000347226.1.
- N-acetylneuraminate + GT1b <=> GQ1 + H2O in the cytosol. Acylneuraminyl hydrolase, encoded by WP_000871492.1.
- N-acetylneuraminate + D-galactosyl-N-acylsphingosine + H+ <=> N-Acetylneuraminyl-Galactosylceramide + H2O in the cytosol. Acylneuraminyl hydrolase, encoded by WP_000871492.1.
- D-galactopyranose 1-phosphate + H2O <=> L-Galactose + phosphate in the cytosol. beta-L-galactose-1-phosphate phosphohydrolase, encoded by WP_001298457.1.
- Dolichyl phosphate D-mannose, human liver homolog + 10 H2O <=> dolichyl phosphate(2-) + 10 H+ + 10 D-Mannose in the cytosol. Dolichyl-beta-D-mannosyl-phosphate dolichylphosphohydrolase, encoded by WP_001329855.1.
- ganglioside GM1 + H2O <=> N-Acetyl-D-galactosaminyl-1,4-beta-N-acetylneuraminyl-2,3-alpha-D- galactosyl-1,4-beta-D-glucosylceramide + D-Galactose in the cytosol. D-Galactosyl-N-acetyl-D-galactosaminyl-(N-acetylneuraminyl)-D- galactosyl-D-glucosylceramide galactohydrolase, encoded by WP_000177872.1 or A1SW_RS19290.
- D-Galactosyl-1,4-beta-D-glucosyl-R + UDP-D-galactose(2-) <=> D-Galactosyl-1,3-beta-D-galactosyl-1,4-beta-D-glucosyl-R + H+ + UDP in the cytosol. UDP-alpha-D-galactose:D-galactosyl-(1->4)-beta-D-glucosyl-R 3-beta-galactosyltransferase, encoded by WP_000139678.1 or A1SW_RS20130.

Genes: WP_000347226.1, A1SW_RS18990, WP_000871492.1, WP_001298457.1, WP_001329855.1, WP_000177872.1, A1SW_RS19290, WP_000139678.1, A1SW_RS20130

Subsystem: N-glycan degradation